EMBL GEMs Blautia obeum ATCC 29174: Pentose phosphate pathway
Organism: Blautia obeum ATCC 29174
8 reactions and 10 genes.
The model file names no subsystems; reactions are grouped by the subsystem or pathway that their identifiers have in BiGG, VMH, KEGG or MetaCyc, so a group may be only a fragment of its pathway.

reaction | equation | compartment | EC | gene rule | PMID
G6PI: Glucose 6 phosphate isomerase | D-Glucose 6-phosphate <=> Beta D glucose 6 phosphate | cytosol | 5.3.1.9 | NQ503_RS16345 [WP_005426165_1] | -
RPI: Ribose-5-phosphate isomerase | Alpha-D-Ribose 5-phosphate <=> D-Ribulose 5-phosphate | cytosol | 5.3.1.6 | NQ503_RS10205 [WP_005425418_1] or rpiB [WP_005428664_1] | -
RPE: Ribulose 5-phosphate 3-epimerase | D-Ribulose 5-phosphate <=> D-Xylulose 5-phosphate | cytosol | 5.1.3.1 | rpe [WP_005427937_1] | -
TKT1: Transketolase | Alpha-D-Ribose 5-phosphate + D-Xylulose 5-phosphate <=> Glyceraldehyde 3-phosphate + Sedoheptulose 7-phosphate | cytosol | 2.2.1.1 | WP_005422644.1 and NQ503_RS02410 [WP_005422648_1] | -
TALA: Transaldolase | Glyceraldehyde 3-phosphate + Sedoheptulose 7-phosphate <=> D-Erythrose 4-phosphate + D-Fructose 6-phosphate | cytosol | 2.2.1.2 | fsa [WP_005422638_1] | -
FBA3: Sedoheptulose 1,7-bisphosphate D-glyceraldehyde-3-phosphate-lyase | Sedoheptulose 1,7-bisphosphate <=> Dihydroxyacetone phosphate + D-Erythrose 4-phosphate | cytosol | 4.1.2.13 | NQ503_RS13470 [WP_005427660_1] | -
TKT2: Transketolase | D-Erythrose 4-phosphate + D-Xylulose 5-phosphate <=> D-Fructose 6-phosphate + Glyceraldehyde 3-phosphate | cytosol | 2.2.1.1 | WP_005422644.1 and NQ503_RS02410 [WP_005422648_1] | -
PFK_3: Phosphofructokinase (s7p) | ATP + Sedoheptulose 7-phosphate => ADP + H+ + Sedoheptulose 1,7-bisphosphate | cytosol | 2.7.1.11 | pfkA [WP_005421513_1] or NQ503_RS09635 [WP_022389504_1] | -